Glutamate metabolism in an organism or community that the file does not name
Subsystem of 4359 (SBRG/Pseudomonas_putida_GEMs), a genome-scale metabolic model of an organism or community that the file does not name. It holds 6 reactions and 9 genes.
The model file names no subsystems; reactions are grouped by the subsystem or pathway that their identifiers have in BiGG, VMH, KEGG or MetaCyc, so a group may be only a fragment of its pathway.

1. glutaminase (GLUNpp), EC 3.5.1.2
   L-Glutamine + H2O → L-Glutamate + Ammonium  (compartment p)
   Genes: ansB [PP_2453]

2. glutamine synthetase (GLNS), EC 6.3.1.2
   ATP + L-Glutamate + Ammonium → ADP + L-Glutamine + H+ + Phosphate  (cytosol)
   Genes: PP_5046

3. glutamyl tRNA Gln amidotransferase (GLNTRAT), EC 6.3.5.7
   ATP + L-Glutamine + L-Glutamyl-tRNA(Gln) + H2O → ADP + L-Glutaminyl-tRNA(Gln) + L-Glutamate + H+ + Phosphate  (cytosol)
   Genes: PP_0930 and PP_0931 and PP_0932

4. glutamate dehydrogenase NADP (GLUDy), EC 1.4.1.4
   L-Glutamate + H2O + NADP+ ⇌ 2-Oxoglutarate + H+ + NADPH + Ammonium  (cytosol)
   Genes: PP_0675

5. glutamate synthase NADPH (GLUSy), EC 1.4.1.13
   2-Oxoglutarate + L-Glutamine + H+ + NADPH → 2 L-Glutamate + NADP+  (cytosol)
   Genes: PP_5075 and PP_5076

6. Glutaminase (GLUN), EC 1.4.1.13, 1.4.7.1, 3.5.1.2
   L-Glutamine + H2O → L-Glutamate + Ammonium  (cytosol)
   Genes: 12633_03452